One subsystem of model_Tgondii_sampler (BioSystemsUM/merlinv4_paper), a genome-scale metabolic model of Toxoplasma gondii ME49: 11 reactions and 12 genes.

reaction | equation | compartment | EC | gene rule | PMID
Propanoyl-CoA + Oxygen <=> Propenoyl-CoA + Hydrogen peroxide | Oxygen + Propanoyl-CoA <-> Propenoyl-CoA + Hydrogen peroxide | inside | 1.3.3.6 | TGME49_247500 or TGME49_315480 | -
3-Hydroxypropionyl-CoA <=> Propenoyl-CoA + H2O | 3-Hydroxypropionyl-CoA <-> H2O + Propenoyl-CoA | inside | 4.2.1.116, 4.2.1.17 | TGME49_317705 | -
beta-Alanyl-N(pi)-methyl-L-histidine + H2O <=> beta-Alanine + N(pi)-Methyl-L-histidine | H2O + beta-Alanyl-N(pi)-methyl-L-histidine <-> N(pi)-Methyl-L-histidine + beta-Alanine | inside | 3.4.13.20, 3.4.13.5 | TGME49_213060 | -
3-Aminopropanal + NAD+ + H2O <=> beta-Alanine + NADH + H+ | H2O + 3-Aminopropanal + NAD+ <-> H+ + beta-Alanine + NADH | inside | 1.2.1.19, 1.2.1.5, 1.2.1.3 | TGME49_264000 or TGME49_288450 | -
ATP + (R)-Pantoate + beta-Alanine <=> AMP + Diphosphate + Pantothenate | ATP + (R)-Pantoate + beta-Alanine <-> Diphosphate + AMP + Pantothenate | inside | 6.3.2.1 | TGME49_265870 | -
Carnosine + H2O <=> beta-Alanine + L-Histidine | Carnosine + H2O <-> L-Histidine + beta-Alanine | inside | 3.4.13.18, 3.4.13.20 | TGME49_213060 | -
3-Oxopropanoate + CoA + NADP+ <=> Acetyl-CoA + CO2 + NADPH + H+ | NADP+ + 3-Oxopropanoate + CoA <-> H+ + NADPH + CO2 + Acetyl-CoA | inside | 1.2.1.18 | TGME49_311370 | -
3-Oxopropanoate + CoA + NAD+ <=> Acetyl-CoA + CO2 + NADH + H+ | NAD+ + 3-Oxopropanoate + CoA <-> H+ + NADH + CO2 + Acetyl-CoA | inside | 1.2.1.27, 1.2.1.18 | TGME49_311370 or TGME49_311370 or TGME49_311375 | -
4-Aminobutyraldehyde + NAD+ + H2O <=> 4-Aminobutanoate + NADH + H+ | H2O + NAD+ + 4-Aminobutyraldehyde <-> H+ + NADH + 4-Aminobutanoate | inside | 1.2.1.19, 1.2.1.3 | TGME49_288450 or TGME49_264000 | -
3-Hydroxypropanoate + CoA <=> 3-Hydroxypropionyl-CoA + H2O | 3-Hydroxypropanoate + CoA <-> H2O + 3-Hydroxypropionyl-CoA | inside | 3.1.2.4 | TGME49_294190 or TGME49_224090 | -
1,3-Diaminopropane + Oxygen + H2O <=> 3-Aminopropanal + Ammonia + Hydrogen peroxide | 1,3-Diaminopropane + H2O + Oxygen <-> 3-Aminopropanal + Ammonia + Hydrogen peroxide | inside | 1.4.3.21, 1.4.3.22 | TGME49_286782 | -

Genes: TGME49_247500, TGME49_315480, TGME49_213060, TGME49_264000, TGME49_288450, TGME49_317705, TGME49_311370, TGME49_311375, TGME49_294190, TGME49_224090, TGME49_265870, TGME49_286782

Subsystem: beta-Alanine metabolism